Pathway: Mycolic acid biosynthesis - Helicobacter pylori UM032
KEGG pathway hpyr00074
Organism: Helicobacter pylori UM032 (Prokaryotes > Bacteria > Campylobacterota > Helicobacter)
Derived from the reference map by orthology, which does not show that the pathway is active here.
Class: Metabolism > Lipid metabolism

Mycolic acids are alpha-alkyl, beta-hydroxy long-chain fatty acids, which are essential components of the cell walls of mycobacteria and related bacteria such as Nocardia and Rhodococcus. The structures of mycolic acids are composed of a meromycolic chain and an alpha-branch. Functional groups and carbon chain lengths vary depending on the genus, species and strain levels of bacteria. Corynebacteria also synthesize mycolic acids, called corynomycolic acids, which are shorter and less modified than mycobacterial mycolic acids. In mycobacteria, the biosynthetic pathway starts with de novo synthesis and elongation of fatty acids by FAS I and FAS II, respectively. FAS II products undergo further elongation, desaturation and modification to produce meromycolic acids, while carboxylation of very-long-chain acyl-CoA further elongated by FAS I yields carboxyacyl-CoA (alpha-branch). Mycolic beta-ketoester formed by condensation of the activated meromycolic chain and the carboxylated acyl chain, upon reduction, leads to the mature mycolate, TMM (trehalose monomycolate). Mycolyltransferase (Ag85) then catalyzes the transfer of a mycolate from TMM to the cell wall arabinogalactan and to other TMMs to form mAGP and TDM (trehalose dimycolate), respectively.

## Reactions
Malonyl-CoA + Acyl-carrier protein => Malonyl-[acyl-carrier protein]. Malonyl-CoA + Acyl-carrier protein <=> CoA + Malonyl-[acyl-carrier protein] (R01626, EC 2.3.1.39). Catalysed by [acyl-carrier-protein] S-malonyltransferase: K747_09255.
Apo-[acyl-carrier protein] => Acyl-carrier protein. CoA + Apo-[acyl-carrier protein] <=> Adenosine 3',5'-bisphosphate + Acyl-carrier protein (R01625, EC 2.7.8.7). Catalysed by holo-[acyl-carrier protein] synthase: K747_11390.

## Other genes on the map
K747_06870: acyl carrier protein [K02078]
